One subsystem of Mada106 (Talon-Jost/SynCom), a genome-scale metabolic model of an organism or community that the file does not name: 8 reactions and 1 gene.

1. cholesterol:NADP+ Delta24-oxidoreductase, EC 1.3.1.72
   H+ + NADPH + Desmosterol => NADP + Cholesterol  (cytosol)
   Genes: gnl_DSMZ_unitig_0_quiver_consensus_3103758_3102472
   KEGG R01457; MetaNetX MNXR107005

2. lanosterol delta24-reductase, EC 1.3.1.72
   H+ + NADPH + Lanosterol => NADP + 24,25-Dihydrolanosterol  (cytosol)
   Genes: gnl_DSMZ_unitig_0_quiver_consensus_3103758_3102472
   KEGG R03689; MetaNetX MNXR108343

3. rxn03007, EC 1.3.1.72
   NADP + Zymostenol => H+ + NADPH + Zymosterol  (cytosol)
   Genes: gnl_DSMZ_unitig_0_quiver_consensus_3103758_3102472
   KEGG R07498; MetaNetX MNXR105284

4. lanosterol D24-reductase, EC 1.3.1.72
   H+ + NADPH + 5alpha-Cholesta-7,24-dien-3beta-ol => NADP + Lathosterol  (cytosol)
   Genes: gnl_DSMZ_unitig_0_quiver_consensus_3103758_3102472
   KEGG R05703; MetaNetX MNXR109773

5. rxn07319, EC 1.3.1.72
   H+ + NADPH + Isofucosterol => NADP + Sitosterol  (cytosol)
   Genes: gnl_DSMZ_unitig_0_quiver_consensus_3103758_3102472
   KEGG R07488; MetaNetX MNXR111116

6. rxn07324, EC 1.3.1.72
   H+ + NADPH + 24-Methylenecholesterol => NADP + Campesterol  (cytosol)
   Genes: gnl_DSMZ_unitig_0_quiver_consensus_3103758_3102472
   MetaNetX MNXR111121

7. rxn11681, EC 1.3.1.72
   H+ + NADPH + 14-Demethyllanosterol => NADP + 4,4-Dimethyl-5alpha-cholesta-8-en-3beta-ol  (cytosol)
   Genes: gnl_DSMZ_unitig_0_quiver_consensus_3103758_3102472
   KEGG R07499; MetaNetX MNXR111125

8. rxn11682, EC 1.3.1.72
   H+ + NADPH + 7-Dehydrodesmosterol => NADP + Provitamin D3  (cytosol)
   Genes: gnl_DSMZ_unitig_0_quiver_consensus_3103758_3102472
   KEGG R07507; MetaNetX MNXR111128

Subsystem: sterol biosynthesis (methylotrophs)